Cofactor and Prosthetic Group Biosynthesis in Dermacoccus nishinomiyaensis M25
Subsystem of EMBL GEMs Dermacoccus nishinomiyaensis M25, a genome-scale metabolic model of Dermacoccus nishinomiyaensis M25. It holds 113 reactions and 94 genes.
The model file names no subsystems; reactions are grouped by the subsystem or pathway that their identifiers have in BiGG, VMH, KEGG or MetaCyc, so a group may be only a fragment of its pathway.

1. 4-amino-4-deoxychorismate synthase, EC 2.6.1.85
   Chorismate + L-Glutamine → 4-amino-4-deoxychorismate + L-Glutamate  (cytosol)
   Genes: WP_038566290.1 and WP_081873640.1

2. 4-aminobenzoate synthase, EC 4.1.3.38
   4-amino-4-deoxychorismate → 4-Aminobenzoate + H+ + Pyruvate  (cytosol)
   Genes: WP_051805928.1

3. 1-deoxy-D-xylulose 5-phosphate synthase, EC 2.2.1.7
   Glyceraldehyde 3-phosphate + H+ + Pyruvate → CO2 + 1-deoxy-D-xylulose 5-phosphate  (cytosol)
   Genes: WP_038567872.1

4. 1-deoxy-D-xylulose reductoisomerase, EC 1.1.1.267
   1-deoxy-D-xylulose 5-phosphate + H+ + NADPH → 2-C-methyl-D-erythritol 4-phosphate + NADP+  (cytosol)
   Genes: WP_038568764.1

5. 2-C-methyl-D-erythritol 4-phosphate cytidylyltransferase, EC 2.7.7.60
   2-C-methyl-D-erythritol 4-phosphate + CTP + H+ → 4-(cytidine 5'-diphospho)-2-C-methyl-D-erythritol + Diphosphate  (cytosol)
   Genes: WP_038569324.1

6. 4-(cytidine 5'-diphospho)-2-C-methyl-D-erythritol kinase, EC 2.7.1.148
   4-(cytidine 5'-diphospho)-2-C-methyl-D-erythritol + ATP → 2-phospho-4-(cytidine 5'-diphospho)-2-C-methyl-D-erythritol + ADP + H+  (cytosol)
   Genes: WP_038569193.1

7. 2-C-methyl-D-erythritol 2,4-cyclodiphosphate synthase, EC 4.6.1.12
   2-phospho-4-(cytidine 5'-diphospho)-2-C-methyl-D-erythritol → 2-C-methyl-D-erythritol 2,4-cyclodiphosphate + CMP  (cytosol)
   Genes: WP_051806141.1

8. 2C-methyl-D-erythritol 2,4 cyclodiphosphate dehydratase
   2-C-methyl-D-erythritol 2,4-cyclodiphosphate + NADH → 1-hydroxy-2-methyl-2-(E)-butenyl 4-diphosphate + H2O + NAD+  (cytosol)
   Genes: WP_038568762.1

9. 1-hydroxy-2-methyl-2-(E)-butenyl 4-diphosphate reductase (dmpp), EC 1.17.1.2
   H+ + 1-hydroxy-2-methyl-2-(E)-butenyl 4-diphosphate + NADH → Dimethylallyl diphosphate + H2O + NAD+  (cytosol)
   Genes: WP_006943310.1 or WP_038567157.1

10. Dimethylallyltranstransferase, EC 2.5.1.1
   Dimethylallyl diphosphate + Isopentenyl diphosphate → Geranyl diphosphate + Diphosphate  (cytosol)
   Genes: WP_051805579.1 or WP_051805654.1

11. Geranyltranstransferase, EC 2.5.1.10
   Geranyl diphosphate + Isopentenyl diphosphate → Farnesyl diphosphate + Diphosphate  (cytosol)
   Genes: DYE07_RS13910 or WP_051805654.1 or WP_051806356.1

12. Octaprenyl pyrophosphate synthase, EC 2.5.1.90
   Farnesyl diphosphate + 5 Isopentenyl diphosphate → All-trans-Octaprenyl diphosphate + 5 Diphosphate  (cytosol)
   Genes: WP_038567817.1 or WP_051805654.1

13. 1,4-dihydroxy-2-naphthoate octaprenyltransferase
   1,4-Dihydroxy-2-naphthoate + All-trans-Octaprenyl diphosphate → 2-Demethylmenaquinone 8 + CO2 + H+ + Diphosphate  (cytosol)
   Genes: WP_038569434.1

14. S-adenosylmethione:2-demethylmenaquinone methyltransferase
   2-Demethylmenaquinone 8 + S-Adenosyl-L-methionine → S-Adenosyl-L-homocysteine + H+ + Menaquinone 8  (cytosol)
   Genes: WP_038569700.1

15. Isopentenyl-diphosphate D-isomerase, EC 5.3.3.2
   Isopentenyl diphosphate ⇌ Dimethylallyl diphosphate  (cytosol)
   Genes: WP_081873785.1

16. 1-hydroxy-2-methyl-2-(E)-butenyl 4-diphosphate reductase (ipdp), EC 1.17.1.2
   H+ + 1-hydroxy-2-methyl-2-(E)-butenyl 4-diphosphate + NADH → H2O + Isopentenyl diphosphate + NAD+  (cytosol)
   Genes: WP_006943310.1 or WP_038567157.1

17. Pyridoxine 5'-phosphate synthase
   1-deoxy-D-xylulose 5-phosphate + NAD+ + O-Phospho-4-hydroxy-L-threonine → CO2 + H+ + 2 H2O + NADH + Pyridoxine 5'-phosphate + Phosphate  (cytosol)

18. Pyridoxine 5'-phosphate oxidase, EC 1.4.3.5
   O2 + Pyridoxine 5'-phosphate → Hydrogen peroxide + Pyridoxal 5'-phosphate  (cytosol)
   Genes: WP_006944439.1

19. Alanine transaminase
   L-Alanine + Pyridoxal 5'-phosphate → Pyridoxamine 5'-phosphate + Pyruvate  (cytosol)

20. Hypothetical enyme, EC 3.1.3.74
   H2O + Pyridoxamine 5'-phosphate → Phosphate + Pyridoxamine  (cytosol)
   Genes: WP_038569063.1

21. Pyridoxamine kinase, EC 2.7.1.35
   ATP + Pyridoxamine → ADP + H+ + Pyridoxamine 5'-phosphate  (cytosol)
   Genes: pdxY

22. Pyridoxamine 5'-phosphate oxidase, EC 1.4.3.5
   H2O + O2 + Pyridoxamine 5'-phosphate → Hydrogen peroxide + Ammonium + Pyridoxal 5'-phosphate  (cytosol)
   Genes: WP_006944439.1

23. Pyridoxal 5-phosphate phosphatase, EC 3.1.3.74
   H2O + Pyridoxal 5'-phosphate → Phosphate + Pyridoxal  (cytosol)
   Genes: pdxY or WP_038569063.1 or WP_081873548.1

24. Pyridoxal kinase, EC 2.7.1.35
   ATP + Pyridoxal → ADP + H+ + Pyridoxal 5'-phosphate  (cytosol)
   Genes: pdxY

25. Pyridoxine 5-phosphate phosphatase, EC 3.1.3.74
   H2O + Pyridoxine 5'-phosphate → Phosphate + Pyridoxine  (cytosol)
   Genes: pdxY or WP_038569063.1 or WP_081873548.1

26. Pyridoxine kinase, EC 2.7.1.35
   ATP + Pyridoxine → ADP + H+ + Pyridoxine 5'-phosphate  (cytosol)
   Genes: pdxY

27. Thiazole phosphate synthesis
   ATP + L-Cysteine + 1-deoxy-D-xylulose 5-phosphate + L-Tyrosine → 4-Methyl-5-(2-phosphoethyl)-thiazole + L-Alanine + AMP + CO2 + H+ + H2O + Diphosphate + 4-Hydroxy-benzyl alcohol  (cytosol)

28. Thiamine-phosphate diphosphorylase, EC 2.5.1.3
   2-Methyl-4-amino-5-hydroxymethylpyrimidine diphosphate + 4-Methyl-5-(2-phosphoethyl)-thiazole + H+ → Diphosphate + Thiamin monophosphate  (cytosol)
   Genes: WP_051806279.1

29. Thiamine-phosphate kinase, EC 2.7.4.16
   ATP + Thiamin monophosphate → ADP + Thiamine diphosphate  (cytosol)
   Genes: WP_081873821.1

30. 2-oxoglutarate decarboxylase, EC 4.1.1.71
   2-Oxoglutarate + H+ + Thiamine diphosphate → CO2 + Succinate semialdehyde-thiamin diphosphate anion  (cytosol)
   Genes: WP_051805651.1

31. 2-succinyl-6-hydroxy-2,4-cyclohexadiene 1-carboxylate synthase
   Isochorismate + Succinate semialdehyde-thiamin diphosphate anion → 2-Succinyl-6-hydroxy-2,4-cyclohexadiene-1-carboxylate + Pyruvate + Thiamine diphosphate  (cytosol)
   Genes: WP_051805651.1

32. O-succinylbenzoate-CoA synthase, EC 4.2.1.113
   2-Succinyl-6-hydroxy-2,4-cyclohexadiene-1-carboxylate → H2O + O-Succinylbenzoate  (cytosol)
   Genes: DYE07_RS10975

33. O-succinylbenzoate-CoA ligase, EC 6.2.1.26
   ATP + CoA + O-Succinylbenzoate → AMP + Diphosphate + O-Succinylbenzoyl-CoA  (cytosol)
   Genes: WP_051806169.1

34. Naphthoate synthase, EC 4.1.3.36
   O-Succinylbenzoyl-CoA → CoA + 1,4-Dihydroxy-2-naphthoate  (cytosol)
   Genes: WP_038569428.1

35. Thiamin pyrophosphatase, EC 3.6.1.15
   H2O + Thiamine diphosphate → H+ + Phosphate + Thiamin monophosphate  (cytosol)
   Genes: DYE07_RS08570

36. Acidphosphatase, EC 3.1.3.2
   2 H2O + Thiamine diphosphate → H+ + 2 Phosphate + Thiamin  (cytosol)

37. Dihydrofolate synthase, EC 6.3.2.17
   ATP + Dihydropteroate + L-Glutamate → ADP + 7,8-Dihydrofolate + H+ + Phosphate  (cytosol)
   Genes: WP_081873618.1

38. Dihydrofolate reductase, EC 1.5.1.3
   7,8-Dihydrofolate + H+ + NADPH ⇌ NADP+ + 5,6,7,8-Tetrahydrofolate  (cytosol)
   Genes: WP_038567635.1

39. Glutamyl-tRNA synthetase, EC 6.1.1.24
   ATP + L-Glutamate + TRNA (Glu) → AMP + L-Glutamyl-tRNA(Glu) + Diphosphate  (cytosol)
   Genes: WP_038568872.1

40. Glutamyl-tRNA reductase, EC 1.2.1.70
   L-Glutamyl-tRNA(Glu) + H+ + NADPH → L-Glutamate 1-semialdehyde + NADP+ + TRNA (Glu)  (cytosol)
   Genes: WP_038569444.1

41. Glutamate-1-semialdehyde aminotransferase, EC 5.4.3.8
   L-Glutamate 1-semialdehyde ⇌ 5-Amino-4-oxopentanoate  (cytosol)
   Genes: WP_038571665.1

42. Porphobilinogen synthase, EC 4.2.1.24
   2 5-Amino-4-oxopentanoate → H+ + 2 H2O + Porphobilinogen  (cytosol)
   Genes: WP_038569441.1

43. Hydroxymethylbilane synthase, EC 4.3.1.8
   H2O + 4 Porphobilinogen → Hydroxymethylbilane + 4 Ammonium  (cytosol)
   Genes: WP_038569443.1

44. Uroporphyrinogen-III synthase, EC 4.2.1.75
   Hydroxymethylbilane → H2O + Uroporphyrinogen III  (cytosol)
   Genes: WP_038569442.1

45. Uroporphyrinogen methyltransferase, EC 2.1.1.107
   2 S-Adenosyl-L-methionine + Uroporphyrinogen III → 2 S-Adenosyl-L-homocysteine + Dihydrosirohydrochlorin + H+  (cytosol)
   Genes: WP_038566953.1 or WP_081873662.1

46. Sirohydrochlorin dehydrogenase (NAD), EC 1.3.1.76
   Dihydrosirohydrochlorin + NAD+ → H+ + NADH + Sirohydrochlorin  (cytosol)
   Genes: WP_038566953.1 or WP_081873662.1

47. Sirohydrochlorin ferrochelatase, EC 4.99.1.4
   Fe2+ + Sirohydrochlorin → 3 H+ + Siroheme  (cytosol)
   Genes: WP_038566953.1 or WP_081873662.1

48. SHCHD3
   Dihydrosirohydrochlorin + NAD+ → H+ + NADH + Sirohydrochlorin 2  (cytosol)
   Genes: WP_081873662.1

49. Uroporphyrinogen decarboxylase (uroporphyrinogen III), EC 4.1.1.37
   4 H+ + Uroporphyrinogen III → 4 CO2 + Coproporphyrinogen III  (cytosol)
   Genes: WP_051805826.1

50. Coproporphyrinogen oxidase (O2 required), EC 1.3.3.3
   Coproporphyrinogen III + 2 H+ + O2 → 2 CO2 + 2 H2O + Protoporphyrinogen IX  (cytosol)
   Genes: WP_038568683.1

51. Protoporphyrinogen oxidase (aerobic), EC 1.3.3.4
   1.5 O2 + Protoporphyrinogen IX → 3 H2O + Protoporphyrin  (cytosol)
   Genes: WP_051805827.1

52. Ferrochelatase, EC 4.99.1.1
   Fe2+ + Protoporphyrin → 2 H+ + Protoheme  (cytosol)
   Genes: WP_038567846.1

53. O-Phospho-4-hydroxy-L-threonine:2-oxoglutarate aminotransferase, EC 2.6.1.52
   L-Glutamate + 2-Oxo-3-hydroxy-4-phosphobutanoate ⇌ 2-Oxoglutarate + O-Phospho-4-hydroxy-L-threonine  (cytosol)
   Genes: serC

54. 4-Hydroxy-L-threonine synthase, EC 4.2.3.1
   H2O + O-Phospho-4-hydroxy-L-threonine → 4-Hydroxy-L-threonine + Phosphate  (cytosol)
   Genes: WP_038567355.1

55. 4-Hydroxy-L-threonine kinase, EC 2.7.1
   4-Hydroxy-L-threonine + ATP → ADP + H+ + O-Phospho-4-hydroxy-L-threonine  (cytosol)

56. 4-amino-2-methyl-5-phosphomethylpyrimidine synthetase
   5-amino-1-(5-phospho-D-ribosyl)imidazole + H2O + NAD+ → 4-Amino-2-methyl-5-phosphomethylpyrimidine + 2 Formate + 3 H+ + NADH  (cytosol)
   Genes: WP_038570895.1

57. Phosphomethylpyrimidine kinase, EC 2.7.4.7
   4-Amino-2-methyl-5-phosphomethylpyrimidine + ATP → 2-Methyl-4-amino-5-hydroxymethylpyrimidine diphosphate + ADP  (cytosol)
   Genes: WP_038569820.1

58. 2-Methyl-4-amino-5-hydroxymethylpyrimidine diphosphatase
   2-Methyl-4-amino-5-hydroxymethylpyrimidine diphosphate + H2O → 4-Amino-2-methyl-5-phosphomethylpyrimidine + H+ + Phosphate  (cytosol)
   Genes: DYE07_RS08570

59. Aspartate 1-decarboxylase, EC 4.1.1.15
   L-Aspartate + H+ → Beta-Alanine + CO2  (cytosol)
   Genes: WP_038566509.1 or WP_038567221.1

60. Pantothenate synthase, EC 6.3.2.1
   Beta-Alanine + ATP + (R)-Pantoate → AMP + H+ + (R)-Pantothenate + Diphosphate  (cytosol)
   Genes: WP_006943343.1 or WP_038569490.1

61. Pantothenate kinase, EC 2.7.1.33
   ATP + (R)-Pantothenate → D-4'-Phosphopantothenate + ADP + H+  (cytosol)
   Genes: coaA

62. Phosphopantothenate-cysteine ligase, EC 6.3.2.5
   D-4'-Phosphopantothenate + CTP + L-Cysteine → N-((R)-4-Phosphopantothenoyl)-L-cysteine + CMP + H+ + Diphosphate  (cytosol)
   Genes: WP_038568494.1

63. Phosphopantothenoylcysteine decarboxylase, EC 4.1.1.36
   N-((R)-4-Phosphopantothenoyl)-L-cysteine + H+ → CO2 + Pantetheine 4'-phosphate  (cytosol)
   Genes: WP_038568494.1

64. Pantetheine-phosphate adenylyltransferase, EC 2.7.7.3
   ATP + H+ + Pantetheine 4'-phosphate → Dephospho-CoA + Diphosphate  (cytosol)
   Genes: WP_038568852.1

65. Dephospho-CoA kinase, EC 2.7.1.24
   ATP + Dephospho-CoA → ADP + CoA + H+  (cytosol)
   Genes: WP_006945478.1

66. Biotin synthase (ala-L producing)
   L-Cysteine + Dethiobiotin → L-Alanine + Biotin + 2 H+  (cytosol)
   Genes: WP_038566607.1

67. Biotin synthase, EC 2.8.1.6
   Dethiobiotin + 2 Sulfur ⇌ Biotin + Hydrogen sulfide  (cytosol)
   Genes: WP_038566607.1

68. Cobinamide adenyltransferase, EC 2.5.1.17
   ATP + Cobinamide + H+ ⇌ Adenosyl cobinamide + Inorganic triphosphate  (cytosol)
   Genes: WP_038568371.1

69. Cob(I)alamin adenosyltransferase, EC 2.5.1.17
   ATP + Cob(I)alamin + H+ ⇌ Adenosylcobalamin + Inorganic triphosphate  (cytosol)
   Genes: WP_038568371.1

70. Cobinamide adenyltransferase
   ATP + Cobinamide + H2O → Adenosyl cobinamide + Phosphate + Diphosphate  (cytosol)

71. Cob(I)alamin adenosyltransferase, EC 2.5.1.17
   ATP + Cob(I)alamin + H2O → Adenosylcobalamin + Phosphate + Diphosphate  (cytosol)

72. Cyclic pyranopterin monophosphate synthase, EC 4.1.99.18
   GTP + H2O → Cyclic pyranopterin monophosphate + Diphosphate  (cytosol)
   Genes: moaC and WP_081873805.1

73. Molybdopterin synthase
   Cyclic pyranopterin monophosphate + Cu2+ + 2 MoaD Protein with thiocarboxylate → 5 H+ + 2 MoaD Protein with carboxylate + Molybdopterin  (cytosol)

74. Molybdopterin synthase sulfurylase
   ATP + H+ + MoaD Protein with carboxylate → MoaD Protein with bound AMP + Diphosphate  (cytosol)

75. MoaD sulfuration (nadh, assumed)
   IscS with bound sulfur + MoaD Protein with bound AMP + NADH → AMP + IscS sulfur acceptor protein + MoaD Protein with thiocarboxylate + NAD+  (cytosol)

76. ISC Cysteine desulfuration
   L-Cysteine + IscS sulfur acceptor protein → L-Alanine + IscS with bound sulfur  (cytosol)
   Genes: WP_081873793.1

77. Molybdopterin adenylyltransferase, EC 2.7.7.75
   ATP + H+ + Molybdopterin → Adenylated molybdopterin + Diphosphate  (cytosol)
   Genes: WP_038569216.1

78. Bis-molybdenum cofactor synthase
   Molybdenum cofactor + Adenylated molybdopterin → AMP + Bis-molybdenum cofactor + Cu2+  (cytosol)
   Genes: WP_051806111.1

79. Bis-molybdopterin guanine dinucleotide synthase (single GDP)
   Bis-molybdenum cofactor + GTP + H+ → Bis-molybdopterin mono-guanine dinucleotide + Diphosphate  (cytosol)
   Genes: WP_051806217.1

80. Bis-molybdopterin guanine dinucleotide synthase
   Bis-molybdopterin mono-guanine dinucleotide + GTP + H+ → Bis-molybdopterin guanine dinucleotide + Diphosphate  (cytosol)
   Genes: WP_051806217.1

81. Molybdenum cofactor synthase
   2 H+ + Molybdate + Adenylated molybdopterin → AMP + Cu2+ + H2O + Molybdenum cofactor  (cytosol)
   Genes: WP_051806111.1

82. 3,4-Dihydroxy-2-butanone-4-phosphate synthase, EC 4.1.99.12
   D-Ribulose 5-phosphate → 3,4-dihydroxy-2-butanone 4-phosphate + Formate + H+  (cytosol)
   Genes: WP_051806419.1

83. Riboflavin synthase, EC 2.5.1.78
   4-(1-D-Ribitylamino)-5-aminouracil + 3,4-dihydroxy-2-butanone 4-phosphate → 6,7-Dimethyl-8-(1-D-ribityl)lumazine + 2 H2O + Phosphate  (cytosol)
   Genes: WP_038568481.1 and WP_038568485.1

84. Riboflavin synthase, EC 2.5.1.9
   2 6,7-Dimethyl-8-(1-D-ribityl)lumazine → 4-(1-D-Ribitylamino)-5-aminouracil + Riboflavin  (cytosol)
   Genes: WP_038568481.1 and WP_038568485.1

85. Riboflavin kinase, EC 2.7.1.26
   ATP + Riboflavin → ADP + FMN + H+  (cytosol)
   Genes: WP_038568139.1 or WP_038568729.1

86. FMN adenylyltransferase, EC 2.7.7.2
   ATP + FMN + H+ → FAD + Diphosphate  (cytosol)
   Genes: WP_038568729.1

87. FMN reductase, EC 1.5.1.42
   FMN + H+ + NADH → Reduced FMN + NAD+  (cytosol)
   Genes: WP_038569290.1 or WP_051805882.1

88. FMN reductase, EC 1.5.1.39
   FMN + H+ + NADPH → Reduced FMN + NADP+  (cytosol)
   Genes: WP_051805882.1

89. Erythrose 4-phosphate dehydrogenase, EC 1.2.1.72
   D-Erythrose 4-phosphate + H2O + NAD+ ⇌ 4-Phospho-D-erythronate + 2 H+ + NADH  (cytosol)

90. Erythronate 4-phosphate (4per) dehydrogenase, EC 1.1.1.290
   4-Phospho-D-erythronate + NAD+ ⇌ H+ + NADH + 2-Oxo-3-hydroxy-4-phosphobutanoate  (cytosol)

91. FAD reductase, EC 1.5.1.45
   FAD + H+ + NADH → FADH2 + NAD+  (cytosol)
   Genes: WP_081873765.1

92. GDP diphosphokinase, EC 2.7.6.5
   ATP + GDP → AMP + H+ + Guanosine 3',5'-bis(diphosphate)  (cytosol)

93. Guanosine-3',5'-bis(diphosphate) 3'-diphosphatase, EC 3.1.7.2
   H2O + Guanosine 3',5'-bis(diphosphate) → GDP + Diphosphate  (cytosol)
   Genes: WP_038569165.1

94. Glutathione oxidoreductase, EC 1.8.1.7
   Oxidized glutathione + H+ + NADPH ⇌ 2 Reduced glutathione + NADP+  (cytosol)
   Genes: WP_038568935.1

95. GTP cyclohydrolase I, EC 3.5.4.16
   GTP + H2O → 2-Amino-4-hydroxy-6-(erythro-1,2,3-trihydroxypropyl)dihydropteridine triphosphate + Formate + H+  (cytosol)
   Genes: folE

96. Dihydroneopterin triphosphate pyrophosphatase, EC 3.6.1.67
   2-Amino-4-hydroxy-6-(erythro-1,2,3-trihydroxypropyl)dihydropteridine triphosphate + H2O → Dihydroneopterin monophosphate + H+ + Diphosphate  (cytosol)
   Genes: DYE07_RS10010 or WP_006943875.1 or WP_038566882.1 or WP_038568205.1 or WP_038568324.1 or WP_038569906.1

97. Dihydroneopterin monophosphate dephosphorylase, EC 3.6.1.-
   Dihydroneopterin monophosphate + H2O → Dihydroneopterin + Phosphate  (cytosol)
   Genes: WP_038566882.1 or WP_038568205.1 or WP_038569906.1 or WP_051805645.1

98. GTP cyclohydrolase II (25drapp), EC 3.5.4.25
   GTP + 3 H2O → 2,5-Diamino-6-(ribosylamino)-4-(3H)-pyrimidinone 5'-phosphate + Formate + 2 H+ + Diphosphate  (cytosol)
   Genes: WP_051806419.1

99. Diaminohydroxyphosphoribosylaminopryrimidine deaminase (25drapp), EC 3.5.4.26
   2,5-Diamino-6-(ribosylamino)-4-(3H)-pyrimidinone 5'-phosphate + H+ + H2O → 5-Amino-6-(5'-phosphoribosylamino)uracil + Ammonium  (cytosol)
   Genes: WP_038568487.1

100. 5-amino-6-(5-phosphoribosylamino)uracil reductase, EC 1.1.1.193
   5-Amino-6-(5'-phosphoribosylamino)uracil + H+ + NADPH → 5-Amino-6-(5'-phosphoribitylamino)uracil + NADP+  (cytosol)

101. Pyrimidine phosphatase, EC 3.1.3.-
   5-Amino-6-(5'-phosphoribitylamino)uracil + H2O → 4-(1-D-Ribitylamino)-5-aminouracil + Phosphate  (cytosol)

102. GTP diphosphokinase, EC 2.7.6.5
   ATP + GTP → AMP + Guanosine 3'-diphosphate 5'-triphosphate + H+  (cytosol)
   Genes: WP_038567959.1 or WP_081873775.1

103. Guanosine 3'-diphosphate 5'-triphosphate 3'-diphosphatase, EC 3.1.7.2
   Guanosine 3'-diphosphate 5'-triphosphate + H2O → GTP + Diphosphate  (cytosol)
   Genes: WP_038569165.1

104. Hydroxyethylthiazole kinase, EC 2.7.1.50
   4-Methyl-5-(2-hydroxyethyl)-thiazole + ATP → 4-Methyl-5-(2-phosphoethyl)-thiazole + ADP + H+  (cytosol)
   Genes: WP_051806279.1 or WP_081873765.1

105. Hydroxymethylpyrimidine kinase (ATP), EC 2.7.1.49
   4-Amino-5-hydroxymethyl-2-methylpyrimidine + ATP → 4-Amino-2-methyl-5-phosphomethylpyrimidine + ADP + H+  (cytosol)
   Genes: pdxY or WP_038569820.1

106. Isochorismate synthase, EC 5.4.4.2
   Chorismate ⇌ Isochorismate  (cytosol)
   Genes: DYE07_RS05865

107. 3-methyl-2-oxobutanoate hydroxymethyltransferase, EC 2.1.2.11
   3-Methyl-2-oxobutanoate + H2O + 5,10-Methylenetetrahydrofolate → 2-Dehydropantoate + 5,6,7,8-Tetrahydrofolate  (cytosol)
   Genes: WP_006944219.1

108. 2-dehydropantoate 2-reductase, EC 1.1.1.169
   2-Dehydropantoate + H+ + NADPH → NADP+ + (R)-Pantoate  (cytosol)
   Genes: WP_038567472.1

109. NAD diphosphatase, EC 3.6.1.9
   H2O + NAD+ → AMP + 2 H+ + NMN  (cytosol)
   Genes: WP_038567291.1 or WP_051806386.1

110. Nicotinamide-nucleotide amidase, EC 3.5.1.42
   H2O + NMN → Ammonium + Nicotinate D-ribonucleotide  (cytosol)

111. NAD kinase, EC 2.7.1.23
   ATP + NAD+ → ADP + H+ + NADP+  (cytosol)
   Genes: WP_006943868.1

112. Nicotinamidase, EC 3.5.1.19
   H2O + Nicotinamide → Nicotinate + Ammonium  (cytosol)
   Genes: WP_038567030.1 or WP_038568877.1

113. Ribosylnicotinamide kinase, EC 2.7.1.22
   ATP + N Ribosylnicotinamide C11H15N2O5 → ADP + H+ + NMN  (cytosol)
   Genes: WP_038566416.1